AGORA2 Eubacterium siraeum V10Sc8a: Pyruvate metabolism
Organism: Eubacterium siraeum V10Sc8a
10 reactions and 11 genes.

- Acetaldehyde + CoA + NAD+ ⇌ Acetyl-CoA + H+ + NADH in the cytosol. acetaldehyde dehydrogenase (acetylating) (EC 1.2.1.10), encoded by ES1_06490.
- Acetyl-CoA + Carboxybiotin-carboxyl-carrier protein → Holocarboxylase (biotin covalent bound to Lys residue of apoC) + Malonyl-CoA in the cytosol. Acetyl-CoA:carbon-dioxide ligase (ADP-forming) (EC 6.4.1.2), encoded by (ES1_23250 or ES1_25750) and (ES1_23250 or ES1_25760).
- Acetyl-CoA + CO2 + Reduced ferredoxin ⇌ CoA + Oxidized ferredoxin + H+ + Pyruvate in the cytosol. Pyruvate-flavodoxin oxidoreductase (EC 1.2.7.-) (EC 1.2.7.1), encoded by ES1_23840.
- CoA + Pyruvate → Acetyl-CoA + Formate in the cytosol. pyruvate formate lyase (EC 2.3.1.54), encoded by ES1_02880 or ES1_02870.
- Acetyl-CoA + phosphate ⇌ Acetyl phosphate + CoA in the cytosol. phosphotransacetylase (EC 2.3.1.8), no gene assigned.
- Acetate + ATP ⇌ Acetyl phosphate + ADP in the cytosol. acetate kinase (EC 2.7.2.1), encoded by ES1_07320.
- Acetyl phosphate + H2O → Acetate + H+ + phosphate in the cytosol. acylphosphatase (2) (EC 3.6.1.7), encoded by ES1_00170.
- D-Glyceraldehyde + H+ + NADH ⇌ Glycerol + NAD+ in the cytosol. alcohol dehydrogenase (glycerol) (EC 1.1.1.1), encoded by ES1_06490.
- L-malate + NADP+ → CO2 + NADPH + Pyruvate in the cytosol. Malic Enzyme (NADP) (EC 1.1.1.40), encoded by ES1_20900.
- Dihydroxyacetone phosphate → methylglyoxal + phosphate in the cytosol. Methylglyoxal Synthase (EC 4.2.3.3), encoded by ES1_17160.